Lysine biosynthesis in Listeria monocytogenes serotype 4b str. 81-0558
Subsystem of 1196159.3 (emmamglass/PATHGENN), a genome-scale metabolic model of Listeria monocytogenes serotype 4b str. 81-0558. It holds 12 reactions and 18 genes.
The model file names no subsystems; reactions are grouped by the subsystem or pathway that their identifiers have in BiGG, VMH, KEGG or MetaCyc, so a group may be only a fragment of its pathway.
Identifiers like lmf:LMOf2365_1033 are KEGG genes, often of other species, which seem to stand in for this genome's matching genes.

1. N6-Acetyl-LL-2,6-diaminoheptanedioate amidohydrolase, EC 3.5.1.47
   N-acetyl-LL-2,6-diaminopimelate + H2O ⇌ LL-2,6-Diaminopimelate + Acetate  (cytosol)
   Genes: lmf:LMOf2365_1033

2. DAPE, EC 5.1.1.7
   LL-2,6-Diaminopimelate ⇌ meso-2,6-Diaminopimelate  (cytosol)
   Genes: lmw:LMOSLCC2755_2071

3. DAP-decarboxylase, EC 4.1.1.20
   meso-2,6-Diaminopimelate + H+ → L-Lysine + CO2  (cytosol)
   Genes: lmf:LMOf2365_1982

4. Udp-N-Acetylmuramoyl-L-Alanyl-D-Glutamate:(L)-Meso-2,6-Diaminoheptanedioate Gamma-Ligase (Adp-Forming), EC 6.3.2.13
   UDP-N-acetylmuramoyl-L-alanyl-D-glutamate + ATP + meso-2,6-Diaminopimelate → UDP-N-acetylmuramoyl-L-alanyl-D-gamma-glutamyl-meso-2-6-diaminopimelate + ADP + Phosphate + H+  (cytosol)
   Genes: lmf:LMOf2365_2070

5. UDP-N-acetylmuramoyl-L-alanyl-D-glutamyl-meso-2,6-diaminopimeloyl-D-alanyl-D-alanine synthetase, EC 6.3.2.10, 6.3.2.15
   Ala-Ala + UDP-N-acetylmuramoyl-L-alanyl-D-gamma-glutamyl-meso-2-6-diaminopimelate + ATP ⇌ UDP-N-acetylmuramoyl-L-alanyl-D-glutamyl-6-carboxy-L-lysyl-D-alanyl- D-alanine + ADP + Phosphate + H+  (cytosol)
   Genes: hmo:HM1_1592 or dsf:UWK_01734 or lmog:BN389_08840 or kim:G3T16_04170 or halk:CUU95_12670

6. N-Succinyl-LL-2,6-diaminoheptanedioate amidohydrolase, EC 3.5.1.18
   N-Succinyl-L-2,6-diaminopimelate + H2O ⇌ Succinate + LL-2,6-Diaminopimelate  (cytosol)
   Genes: lmog:BN389_02870 or lacy:A4V08_35160 or lmf:LMOf2365_1642

7. Acetyl-L,L-diaminopimelate aminotransferase, EC 2.6.1.-
   2-Oxoglutarate + N-acetyl-LL-2,6-diaminopimelate ⇌ L-2-Acetamido-6-oxopimelate + L-Glutamate  (cytosol)
   Genes: lmf:LMOf2365_1027

8. 2-Aminoadipic Aminotransferase, EC 2.6.1.39
   L-2-Aminoadipate + 2-Oxoglutarate ⇌ 2-Oxoadipate + L-Glutamate  (cytosol)
   Genes: lmoe:BN418_2525 or clb:Clo1100_2190

9. N-Succinyl-L-2,6-Diaminoheptanedioate:2-Oxoglutarate Amino-Transferase, EC 2.6.1.17
   2-Oxoglutarate + N-Succinyl-L-2,6-diaminopimelate ⇌ N-Succinyl-L-2-amino-6-oxopimelate + L-Glutamate  (cytosol)
   Genes: lmf:LMOf2365_1610

10. Acetyl-CoA:L-2,3,4,5-tetrahydrodipicolinate N2-acetyltransferase, EC 2.3.1.89
   H2O + Acetyl-CoA + tetrahydrodipicolinate ⇌ L-2-Acetamido-6-oxopimelate + CoA  (cytosol)
   Genes: lmf:LMOf2365_1032

11. (S)-2,3,4,5-tetrahydropyridine-2,6-dicarboxylate:NAD(P)+ oxidoreductase, EC 1.3.1.26
   tetrahydrodipicolinate + NAD ⇌ Dihydrodipicolinate + NADH + H+  (cytosol)
   Genes: lmf:LMOf2365_1936

12. (S)-2,3,4,5-tetrahydropyridine-2,6-dicarboxylate:NAD(P)+ oxidoreductase, EC 1.3.1.26
   NADP + tetrahydrodipicolinate ⇌ NADPH + H+ + Dihydrodipicolinate  (cytosol)
   Genes: lmf:LMOf2365_1936

Genes: hmo:HM1_1592, dsf:UWK_01734, lmog:BN389_08840, kim:G3T16_04170, halk:CUU95_12670, lmf:LMOf2365_1982, lmf:LMOf2365_1033, lmw:LMOSLCC2755_2071, lmf:LMOf2365_2070, lmf:LMOf2365_1027, lmog:BN389_02870, lacy:A4V08_35160, lmf:LMOf2365_1642, lmoe:BN418_2525, clb:Clo1100_2190, lmf:LMOf2365_1936, lmf:LMOf2365_1032, lmf:LMOf2365_1610